Organism: Desulfococcus oleovorans
Category: Metabolite Pathway / Metabolic
Propagated by homology from SMP0653510

Summary
The metabolism of 1-Acyl-sn-glycero-3-phosphoethanolamine compounds represents a tightly coordinated sequence of biosynthetic and degradative processes that connect lipid metabolism with central carbon pathways such as glycolysis. The pathway typically begins with the formation of glycerol 3-phosphate, generated through the NADPH-dependent reduction of dihydroxyacetone phosphate (DHAP) by glycerol-3-phosphate dehydrogenase, linking the lipid pathway to glycolytic intermediates. This glycerol 3-phosphate then serves as a foundational scaffold for phospholipid biosynthesis. In the first acylation step, glycerol-3-phosphate acyltransferase transfers an acyl group from a corresponding acyl-CoA (such as lauroyl-, myristoyl-, or palmitoyl-CoA) to the sn-1 position, producing a lysophosphatidic acid (LysoPA) species. A second acyl chain, typically unsaturated, is added at the sn-2 position by 1-acylglycerol-3-phosphate O-acyltransferase, forming a fully acylated phosphatidic acid (PA). This PA is then activated by CDP-diglyceride synthetase using cytidine triphosphate (CTP) to yield CDP-diacylglycerol (CDP-DG), a key intermediate in the biosynthesis of phospholipids. Through the action of phosphatidylserine synthase, L-serine is incorporated to form phosphatidylserine (PS), which is subsequently decarboxylated by phosphatidylserine decarboxylase to produce phosphatidylethanolamine (PE). This PE can then undergo N-acylation of its ethanolamine headgroup, catalyzed by phospholipase A1, which transfers an additional acyl group (often saturated) from an acyl-CoA to form 1-Acyl-sn-glycero-3-phosphoethanolamine (N-acyl-PE). At this point, the N-acyl-PE molecule may function as a membrane-associated signaling or structural lipid. However, it can also be routed back into central metabolism. Glycerophosphoryl diester phosphodiesterase hydrolyzes the compound to yield 1-acyl-sn-glycerol 3-phosphate, ethanolamine, and a proton. The liberated ethanolamine is further catabolized by ethanolamine ammonia-lyase, which converts it into acetaldehyde and ammonia. Acetaldehyde is then oxidized by acetaldehyde dehydrogenase in the presence of NAD⁺ and Coenzyme A to form acetyl-CoA, a core metabolic intermediate that feeds directly into the TCA cycle or glycolysis via the acetyl-CoA.

Pathway: 1-Acyl-sn-glycero-3-phosphoglycerol (N-C18:1) metabolism (SMP0696304)